Model Exported from COBRA Toolbox (hongzhonglu/yeast_GEM_multi_omics_analysis): genome-scale metabolic model of Saccharomyces cerevisiae S288C
File BY4741_Unstressed_1784042189_BY15.xml in the GitHub repository hongzhonglu/yeast_GEM_multi_omics_analysis.

The model has 2865 reactions, 2327 metabolites and 825 genes. Metabolites by compartment: cytoplasm 2327.

Subsystems (reactions, genes):
- Exchange reaction: 273, 0
- Transport [c, e]: 214, 92
- Glycerolipid metabolism: 205, 25
- SLIME reaction: 188, 0
- Glycerophospholipid metabolism: 158, 24
- Inositol phosphate metabolism: 138, 12
- Transport [c, m]: 111, 24
- Sphingolipid metabolism: 82, 12
- Sphingoglycolipid metabolism: 82, 3
- Purine metabolism: 79, 48
- Transport [erm, lp]: 78, 0
- Transport [c, erm]: 72, 3
- Transport [c, n]: 49, 0
- Pyrimidine metabolism: 47, 32
- Transport [ce, erm]: 44, 0
- Transport [er, g]: 40, 0
- Transport [erm, vm]: 40, 0
- Transport [c, v]: 38, 13
- Biosynthesis of unsaturated fatty acids: 35, 9
- Transport [c, lp]: 34, 0
- Steroid biosynthesis: 31, 18
- Transport [c, ce]: 30, 5
- Transport [erm, mm]: 30, 0
- Transport [c, er]: 28, 4
- Transport [c, p]: 28, 1
- Glycine, serine and threonine metabolism: 27, 22
- Glycolysis / gluconeogenesis: 26, 42
- Cysteine and methionine metabolism: 25, 28
- tRNA metabolism: 24, 25
- Terpenoid backbone biosynthesis: 24, 10
- Transport [erm, gm]: 24, 0
- Arginine and proline metabolism: 23, 14
- Valine, leucine and isoleucine metabolism: 20, 10
- Fatty acid biosynthesis: 19, 11
- Fatty acid ester pathway: 19, 18
- Phenylalanine, tyrosine and tryptophan biosynthesis: 18, 13
- Citrate cycle (TCA cycle): 18, 23
- Nicotinate and nicotinamide metabolism: 16, 16
- Transport [c, g]: 15, 3
- Alanine, aspartate and glutamate metabolism: 14, 16
- Sulfur metabolism: 14, 12
- Porphyrin and chlorophyll metabolism: 14, 23
- N-glycan biosynthesis: 14, 23
- Transport [c, mm]: 14, 0
- Pyruvate metabolism: 13, 17
- Riboflavin metabolism: 13, 13
- Folate biosynthesis: 13, 8
- Pentose phosphate pathway: 13, 19
- Oxidative phosphorylation: 13, 56
- Glutathione metabolism: 13, 19
- Transport [c, vm]: 13, 0
- Dipeptidases: 12, 3
- Tryptophan metabolism: 11, 11
- Thiamine metabolism: 11, 7
- Histidine metabolism: 10, 7
- Complex alcohol metabolism: 10, 12
- Pantothenate and coa biosynthesis: 9, 10
- Arginine biosynthesis: 9, 8
- Tyrosine metabolism: 9, 7
- Amino sugar and nucleotide sugar metabolism: 9, 11
- Growth: 9, 0
- Starch and sucrose metabolism: 8, 21
- Lysine metabolism: 8, 13
- One carbon pool by folate: 8, 5
- Alternate carbon metabolism: 8, 5
- Transport [erm, n]: 8, 0
- Transport [vm, gm]: 8, 0
- Transport [vm, ce]: 8, 0
- Vitamin b6 metabolism: 7, 3
- Glyoxylate and dicarboxylate metabolism: 6, 2
- Fructose and mannose metabolism: 6, 7
- Arachidonic acid metabolism: 6, 1
- Transport [c, gm]: 6, 0
- Fatty acid degradation: 5, 3
- Pentose and glucuronate interconversions: 5, 1
- Galactose metabolism: 5, 2
- Nitrogen metabolism: 5, 1
- Transport [p, m]: 5, 0
- Butanoate metabolism: 4, 5
- Glycosylphosphatidylinositol (gpi)-anchor biosynthesis: 4, 5
- Beta-alanine metabolism: 4, 3
- Transport [erm, er]: 4, 0
- Transport [m, mm]: 4, 2
- Ubiquinone and other terpenoid-quinone biosynthesis: 3, 0
- Phenylalanine metabolism: 3, 5
- Cellular response to anaerobic conditions: 3, 2
- Biotin metabolism: 2, 1
- C5-branched dibasic acid metabolism: 2, 0
- Superoxide metabolism: 2, 2
- Taurine and hypotaurine metabolism: 2, 0
- Propanoate metabolism: 1, 0
- Transport [m, v]: 1, 2
- Other: 1, 1
- Threonylcarbamoyladenosine metabolism: 1, 1

Biomass reaction biomass pseudoreaction: 55.3 ATP + 55.3 H2O + lipid + protein + carbohydrate + RNA + DNA + cofactor + ion => 55.3 ADP + biomass + 55.3 H+ + 55.3 phosphate